Glycerolipid metabolism - Caloramator sp. Dgby_cultured_2
KEGG pathway cald00561
Organism: Caloramator sp. Dgby_cultured_2 (Prokaryotes > Bacteria > Clostridia > Caloramator)
Projected from a reference pathway through KEGG orthologs, so not all of it need apply to this organism.
Class: Metabolism > Lipid metabolism

Reactions
1-Acyl-sn-glycerol 3-phosphate => Phosphatidate. Phosphatidate + CoA <=> 1-Acyl-sn-glycerol 3-phosphate + Acyl-CoA (R02241, EC 2.3.1.51). Catalysed by 1-acyl-sn-glycerol-3-phosphate acyltransferase: PWK10_07260.
1,2-Diacyl-sn-glycerol => 3-D-Glucosyl-1,2-diacylglycerol. UDP-glucose + 1,2-Diacyl-sn-glycerol <=> UDP + 3-D-Glucosyl-1,2-diacylglycerol (R02689, EC 2.4.1.315). Catalysed by processive 1,2-diacylglycerol beta-glucosyltransferase: PWK10_13635.
3-D-Glucosyl-1,2-diacylglycerol => Diglucosyldiacylglycerol. 3-D-Glucosyl-1,2-diacylglycerol + UDP-glucose <=> Diglucosyldiacylglycerol + UDP (R04377, EC 2.4.1.315). Catalysed by processive 1,2-diacylglycerol beta-glucosyltransferase: PWK10_13635.
Diglucosyldiacylglycerol => Glycerophosphoglycoglycerolipid. Phosphatidylglycerol + Diglucosyldiacylglycerol <=> 1,2-Diacyl-sn-glycerol + Glycerophosphoglycoglycerolipid (R05081, EC 2.7.8.20). Catalysed by lipoteichoic acid synthase: PWK10_09935.
Digalactosyl-diacylglycerol => 1,2-Diacyl-3-beta-D-galactosyl-sn-glycerol. Digalactosyl-diacylglycerol + H2O <=> 1,2-Diacyl-3-beta-D-galactosyl-sn-glycerol + D-Galactose (R04470, EC 3.2.1.22). Catalysed by alpha-galactosidase: PWK10_12945.
alpha-Kojibiosyldiacylglycerol => Glycerophosphoglycoglycerolipid. Phosphatidylglycerol + alpha-Kojibiosyldiacylglycerol <=> 1,2-Diacyl-sn-glycerol + Glycerophosphoglycoglycerolipid (R10849, EC 2.7.8.20). Catalysed by lipoteichoic acid synthase: PWK10_09935.
